ECOR32_model (tsuruubi/ECORMA): Cell Envelope Biosynthesis
Organism: an organism or community that the file does not name
47 reactions and 37 genes.
The model file names no subsystems; reactions are grouped by the subsystem or pathway that their identifiers have in BiGG, VMH, KEGG or MetaCyc, so a group may be only a fragment of its pathway.

reaction | equation | compartment | EC | gene rule | PMID
D-alanine-D-alanine ligase (reversible) | 2 D-Alanine + ATP <=> ADP + D-Alanyl-D-alanine + H+ + Phosphate | cytosol | 6.3.2.4 | ECOR32_cds_1347 or ECOR32_cds_3081 or ECOR32_cds_3082 | -
UDP-N-acetylmuramoyl-L-alanyl-D-glutamyl-meso-2,6-diaminopimeloyl-D-alanyl-D-alanine synthetase | D-Alanyl-D-alanine + ATP + UDP-N-acetylmuramoyl-L-alanyl-D-gamma-glutamyl-meso-2,6-diaminopimelate => ADP + H+ + Phosphate + UDP-N-acetylmuramoyl-L-alanyl-D-glutamyl-meso-2,6-diaminopimeloyl-D-alanyl-D-alanine | cytosol | 6.3.2.10 | ECOR32_cds_3075 | -
Phospho-N-acetylmuramoyl-pentapeptide-transferase (meso-2,6-diaminopimelate) | Undecaprenyl phosphate + UDP-N-acetylmuramoyl-L-alanyl-D-glutamyl-meso-2,6-diaminopimeloyl-D-alanyl-D-alanine => Undecaprenyl-diphospho-N-acetylmuramoyl-L-alanyl-D-glutamyl-meso-2,6-diaminopimeloyl-D-alanyl-D-alanine + UMP | cytosol | 2.7.8.13 | ECOR32_cds_3076 | -
UDP-N-acetylglucosamine-N-acetylmuramyl-(pentapeptide)pyrophosphoryl-undecaprenol N-acetylglucosamine transferase | UDP-N-acetyl-D-glucosamine + Undecaprenyl-diphospho-N-acetylmuramoyl-L-alanyl-D-glutamyl-meso-2,6-diaminopimeloyl-D-alanyl-D-alanine => H+ + Undecaprenyl-diphospho-N-acetylmuramoyl-(N-acetylglucosamine)-L-ala-D-glu-meso-2,6-diaminopimeloyl-D-ala-D-ala + UDP | cytosol | 2.4.1.227 | ECOR32_cds_3079 | -
Ethanolamine ammonia-lyase | Ethanolamine => Acetaldehyde + Ammonium | cytosol | 4.3.1.7 | ECOR32_cds_1783 or (ECOR32_cds_1782 and ECOR32_cds_1783) | -
Fatty-acid-CoA ligase (decanoate transport via vectoral Co-A coupling) | ATP [cytosol] + Coenzyme A [cytosol] + Decanoate (n-C10:0) [periplasm] + H+ [periplasm] => AMP [cytosol] + Decanoyl-CoA (n-C10:0CoA) [cytosol] + H+ [cytosol] + Diphosphate [cytosol] | several | - | ECOR32_cds_1576 or ECOR32_cds_2315 | -
Fatty-acid-CoA ligase (dodecanoate transport via vectoral Co-A coupling) | ATP [cytosol] + Coenzyme A [cytosol] + Dodecanoate (n-C12:0) [periplasm] + H+ [periplasm] => AMP [cytosol] + Dodecanoyl-CoA (n-C12:0CoA) [cytosol] + H+ [cytosol] + Diphosphate [cytosol] | several | - | ECOR32_cds_1576 or ECOR32_cds_2315 | -
Fatty-acid-CoA thioesterase (dodecanoate) | Dodecanoyl-CoA (n-C12:0CoA) + H2O => Coenzyme A + Dodecanoate (n-C12:0) + H+ | cytosol | 3.1.2.2 | ECOR32_cds_1270 | -
Acyl-[acyl-carrier-protein] synthetase  (n-C12:0) | Acyl carrier protein + ATP + Dodecanoate (n-C12:0) => AMP + Dodecanoyl-ACP (n-C12:0ACP) + Diphosphate | cytosol | 6.2.1. | ECOR32_cds_0066 or ECOR32_cds_4370 or (ECOR32_cds_0066 and ECOR32_cds_0834) | -
Fatty-acyl-ACP hydrolase | Dodecanoyl-ACP (n-C12:0ACP) + H2O => Acyl carrier protein + Dodecanoate (n-C12:0) + H+ | cytosol | 3.1.2.21 | ECOR32_cds_1323 | -
Acyl-[acyl-carrier-protein] synthetase  (n-C14:1) | Acyl carrier protein + ATP + Tetradecenoate (n-C14:1) => AMP + Diphosphate + Cis-tetradec-7-enoyl-[acyl-carrier protein] (n-C14:1) | cytosol | 6.2.1.20 | ECOR32_cds_0066 or ECOR32_cds_4370 or (ECOR32_cds_0066 and ECOR32_cds_0834) | -
Fatty-acyl-ACP hydrolase | H2O + Cis-tetradec-7-enoyl-[acyl-carrier protein] (n-C14:1) => Acyl carrier protein + H+ + Tetradecenoate (n-C14:1) | cytosol | 3.1.2.14 | ECOR32_cds_1323 | -
Acyl-[acyl-carrier-protein] synthetase  (n-C16:1) | Acyl carrier protein + ATP + Hexadecenoate (n-C16:1) => AMP + Cis-hexadec-9-enoyl-[acyl-carrier protein] (n-C16:1) + Diphosphate | cytosol | - | ECOR32_cds_0066 or ECOR32_cds_4370 or (ECOR32_cds_0066 and ECOR32_cds_0834) | -
Fatty-acyl-ACP hydrolase | H2O + Cis-hexadec-9-enoyl-[acyl-carrier protein] (n-C16:1) => Acyl carrier protein + H+ + Hexadecenoate (n-C16:1) | cytosol | 3.1.2.14 | ECOR32_cds_1323 | -
Acyl-[acyl-carrier-protein] synthetase  (n-C8:0) | Acyl carrier protein + ATP + Octanoate (n-C8:0) => AMP + Octanoyl-ACP (n-C8:0ACP) + Diphosphate | cytosol | 6.2.1. | ECOR32_cds_0066 or ECOR32_cds_4370 or (ECOR32_cds_0066 and ECOR32_cds_0834) | -
Fatty-acyl-ACP hydrolase | H2O + Octanoyl-ACP (n-C8:0ACP) => Acyl carrier protein + H+ + Octanoate (n-C8:0) | cytosol | 3.1.2.21 | ECOR32_cds_1323 | -
Fatty-acid-CoA ligase (tetradecanoate transport via vectoral Co-A coupling) | ATP [cytosol] + Coenzyme A [cytosol] + H+ [periplasm] + Tetradecanoate (n-C14:0) [periplasm] => AMP [cytosol] + H+ [cytosol] + Diphosphate [cytosol] + Tetradecanoyl-CoA (n-C14:0CoA) [cytosol] | several | - | ECOR32_cds_1576 or ECOR32_cds_2315 | -
Fatty-acid-CoA thioesterase (tetradecanoate) | H2O + Tetradecanoyl-CoA (n-C14:0CoA) => Coenzyme A + H+ + Tetradecanoate (n-C14:0) | cytosol | 3.1.2.2 | ECOR32_cds_0211 or ECOR32_cds_1270 | -
Fatty-acid-CoA ligase (tetradecenoate transport via vectoral Co-A coupling) | ATP [cytosol] + Coenzyme A [cytosol] + H+ [periplasm] + Tetradecenoate (n-C14:1) [periplasm] => AMP [cytosol] + H+ [cytosol] + Diphosphate [cytosol] + Tetradecenoyl-CoA (n-C14:1CoA) [cytosol] | several | - | ECOR32_cds_1576 or ECOR32_cds_2315 | -
Fatty-acid-CoA thioesterase (tetradecenoate) | H2O + Tetradecenoyl-CoA (n-C14:1CoA) => Coenzyme A + H+ + Tetradecenoate (n-C14:1) | cytosol | - | ECOR32_cds_1270 | -
Fatty-acid-CoA ligase (hexadecanoate transport via vectoral Co-A coupling) | ATP [cytosol] + Coenzyme A [cytosol] + H+ [periplasm] + Hexadecanoate (n-C16:0) [periplasm] => AMP [cytosol] + H+ [cytosol] + Palmitoyl-CoA (n-C16:0CoA) [cytosol] + Diphosphate [cytosol] | several | - | ECOR32_cds_1576 or ECOR32_cds_2315 | -
Fatty-acid-CoA thioesterase (hexadecanoate) | H2O + Palmitoyl-CoA (n-C16:0CoA) => Coenzyme A + H+ + Hexadecanoate (n-C16:0) | cytosol | 3.1.2.2, 3.1.2.22 | ECOR32_cds_0211 or ECOR32_cds_1270 | -
Fatty-acid-CoA ligase (hexadecenoate transport via vectoral Co-A coupling) | ATP [cytosol] + Coenzyme A [cytosol] + H+ [periplasm] + Hexadecenoate (n-C16:1) [periplasm] => AMP [cytosol] + H+ [cytosol] + Hexadecenoyl-CoA (n-C16:1CoA) [cytosol] + Diphosphate [cytosol] | several | - | ECOR32_cds_1576 or ECOR32_cds_2315 | -
Fatty-acid-CoA thioesterase (hexadecenoate) | H2O + Hexadecenoyl-CoA (n-C16:1CoA) => Coenzyme A + H+ + Hexadecenoate (n-C16:1) | cytosol | - | ECOR32_cds_0211 or ECOR32_cds_1270 | -
Fatty-acid-CoA ligase (octadecanoate transport via vectoral Co-A coupling) | ATP [cytosol] + Coenzyme A [cytosol] + H+ [periplasm] + Octadecanoate (n-C18:0) [periplasm] => AMP [cytosol] + H+ [cytosol] + Diphosphate [cytosol] + Stearoyl-CoA (n-C18:0CoA) [cytosol] | several | - | ECOR32_cds_1576 or ECOR32_cds_2315 | -
Fatty-acid-CoA thioesterase (octadecanoate) | H2O + Stearoyl-CoA (n-C18:0CoA) => Coenzyme A + H+ + Octadecanoate (n-C18:0) | cytosol | 3.1.2.2 | ECOR32_cds_1270 | -
Fatty-acid-CoA ligase (octadecenoate transport via vectoral Co-A coupling) | ATP [cytosol] + Coenzyme A [cytosol] + H+ [periplasm] + Octadecenoate (n-C18:1) [periplasm] => AMP [cytosol] + H+ [cytosol] + Octadecenoyl-CoA (n-C18:1CoA) [cytosol] + Diphosphate [cytosol] | several | - | ECOR32_cds_1576 or ECOR32_cds_2315 | -
Fatty-acid-CoA thioesterase (octadecenoate) | H2O + Octadecenoyl-CoA (n-C18:1CoA) => Coenzyme A + H+ + Octadecenoate (n-C18:1) | cytosol | - | ECOR32_cds_1270 | -
Fatty-acid-CoA ligase (hexanoate transport via vectoral Co-A coupling) | ATP [cytosol] + Coenzyme A [cytosol] + H+ [periplasm] + Hexanoate (n-C6:0) [periplasm] => AMP [cytosol] + H+ [cytosol] + Hexanoyl-CoA (n-C6:0CoA) [cytosol] + Diphosphate [cytosol] | several | - | ECOR32_cds_1576 or ECOR32_cds_2315 | -
Fatty-acid-CoA thioesterase (hexanoate) | H2O + Hexanoyl-CoA (n-C6:0CoA) => Coenzyme A + H+ + Hexanoate (n-C6:0) | cytosol | - | ECOR32_cds_1270 | -
Fatty-acid-CoA ligase (octanoate transport via vectoral Co-A coupling) | ATP [cytosol] + Coenzyme A [cytosol] + H+ [periplasm] + Octanoate (n-C8:0) [periplasm] => AMP [cytosol] + H+ [cytosol] + Octanoyl-CoA (n-C8:0CoA) [cytosol] + Diphosphate [cytosol] | several | - | ECOR32_cds_1576 or ECOR32_cds_2315 | -
Glucosamine-1-phosphate N-acetyltransferase | Acetyl-CoA + D-Glucosamine 1-phosphate => N-Acetyl-D-glucosamine 1-phosphate + Coenzyme A + H+ | cytosol | 2.3.1.157, 2.3.1.4 | ECOR32_cds_2149 | -
UDP-N-acetylglucosamine diphosphorylase | N-Acetyl-D-glucosamine 1-phosphate + H+ + UTP => Diphosphate + UDP-N-acetyl-D-glucosamine | cytosol | 2.7.7.23 | ECOR32_cds_2149 | -
UDP-N-acetylglucosamine 1-carboxyvinyltransferase | Phosphoenolpyruvate + UDP-N-acetyl-D-glucosamine => Phosphate + UDP-N-acetyl-3-O-(1-carboxyvinyl)-D-glucosamine | cytosol | 2.5.1.7 | ECOR32_cds_3197 | -
UDP-N-acetylenolpyruvoylglucosamine reductase | H+ + Nicotinamide adenine dinucleotide phosphate - reduced + UDP-N-acetyl-3-O-(1-carboxyvinyl)-D-glucosamine => Nicotinamide adenine dinucleotide phosphate + UDP-N-acetylmuramate | cytosol | 1.3.1.98 | ECOR32_cds_4575 | -
UDP-N-acetylmuramoyl-L-alanine synthetase | L-Alanine + ATP + UDP-N-acetylmuramate => ADP + H+ + Phosphate + UDP-N-acetylmuramoyl-L-alanine | cytosol | 6.3.2.8 | ECOR32_cds_3080 | -
UDP-N-acetylmuramoyl-L-alanyl-D-glutamate synthetase | ATP + D-Glutamate + UDP-N-acetylmuramoyl-L-alanine => ADP + H+ + Phosphate + UDP-N-acetylmuramoyl-L-alanyl-D-glutamate | cytosol | 6.3.2.9 | ECOR32_cds_3077 | -
UDP-N-acetylmuramoyl-L-alanyl-D-glutamyl-meso-2,6-diaminopimelate synthetase | Meso-2,6-Diaminoheptanedioate + ATP + UDP-N-acetylmuramoyl-L-alanyl-D-glutamate => ADP + H+ + Phosphate + UDP-N-acetylmuramoyl-L-alanyl-D-gamma-glutamyl-meso-2,6-diaminopimelate | cytosol | 6.3.2.13 | ECOR32_cds_3074 | -
UTP-glucose-1-phosphate uridylyltransferase (irreversible) | D-Glucose 1-phosphate + H+ + UTP => Diphosphate + UDPglucose | cytosol | 2.7.7.64, 2.7.7.9 | ECOR32_cds_0194 or (ECOR32_cds_0194 and ECOR32_cds_0649) | -
Glutamine-fructose-6-phosphate transaminase | D-Fructose 6-phosphate + L-Glutamine => D-Glucosamine 6-phosphate + L-Glutamate | cytosol | 2.6.1.16 | ECOR32_cds_1769 or ECOR32_cds_2150 or ECOR32_cds_2709 | -
Phosphoglucosamine mutase | D-Glucosamine 1-phosphate <=> D-Glucosamine 6-phosphate | cytosol | 5.4.2.10 | ECOR32_cds_3210 | -
Glutamate racemase | D-Glutamate <=> L-Glutamate | cytosol | 5.1.1.3 | ECOR32_cds_4058 | -
Myo-inositol 1-phosphatase | H2O + 1D-myo-Inositol 1-phosphate => Myo-Inositol + Phosphate | cytosol | 3.1.3.25 | ECOR32_cds_1873 | -
Undecaprenyl-diphosphatase | H2O + Undecaprenyl diphosphate => H+ + Phosphate + Undecaprenyl phosphate | cytosol | - | ECOR32_cds_0239 or ECOR32_cds_0989 or ECOR32_cds_2745 | -
GDP-mannose mannosyl hydrolase | GDP-D-mannose + H2O => GDP + H+ + D-Mannose | cytosol | - | ECOR32_cds_0640 | -
GDP-mannose phyrophosphatase | GDP-D-mannose + H2O => GMP + 2 H+ + D-Mannose 1-phosphate | cytosol | 3.6.1.-, 3.6.1.21 | ECOR32_cds_1801 | -
Mannose-1-phosphate guanylyltransferase (GDP) | GDP + H+ + D-Mannose 1-phosphate => GDP-D-mannose + Phosphate | cytosol | 2.7.7.22 | ECOR32_cds_0642 or ECOR32_cds_0663 | -